ModelinRefCondition_trp_L_c (bgoli/cbmpy-dev): Fructose and mannose metabolism
Organism: an organism or community that the file does not name
3 reactions.
The model file names no subsystems; reactions are grouped by the subsystem or pathway that their identifiers have in BiGG, VMH, KEGG or MetaCyc, so a group may be only a fragment of its pathway.

- H+ + Nicotinamide adenine dinucleotide phosphate - reduced + GDP-4-dehydro-6-deoxy-D-mannose => Nicotinamide adenine dinucleotide phosphate + GDP-L-fucose in the cytosol. GDP-L-fucose synthase (EC 1.1.1.271), no gene assigned.
- D-Fructose 1-phosphate <=> D-Glyceraldehyde + Dihydroxyacetone phosphate in the cytosol. D-Fructose 1-phosphate D-glyceraldehyde-3-phosphate-lyase (EC 4.1.2.13), no gene assigned.
- H+ + GTP + D-Mannose 1-phosphate => Diphosphate + GDP-D-mannose in the cytosol. mannose-1-phosphate guanylyltransferase (EC 2.7.7.13), no gene assigned.